Cardiolipin Biosynthesis CL(13:0/20:0/a-21:0/a-25:0) (PW272048)

Organism: Mus musculus
Category: Metabolic
Propagated by homology from PW197557

Summary:
Cardiolipin (CL) is an important component of the inner mitochondrial membrane where it constitutes about 20% of the total lipid composition. It is essential for the optimal function of numerous enzymes that are involved in mitochondrial energy metabolism (Wikipedia). Cardiolipin biosynthesis occurs mainly in the mitochondria, but there also exists an alternative synthesis route for CDP-diacylglycerol that takes place in the endoplasmic reticulum. This second route may supplement this pathway. All membrane-localized enzymes are coloured dark green in the image. First, dihydroxyacetone phosphate (or glycerone phosphate) from glycolysis is used by the cytosolic enzyme glycerol-3-phosphate dehydrogenase [NAD(+)] to synthesize sn-glycerol 3-phosphate. Second, the mitochondrial outer membrane enzyme glycerol-3-phosphate acyltransferase esterifies an acyl-group to the sn-1 position of sn-glycerol 3-phosphate to form 1-acyl-sn-glycerol 3-phosphate (lysophosphatidic acid or LPA). Third, the enzyme 1-acyl-sn-glycerol-3-phosphate acyltransferase converts LPA into phosphatidic acid (PA or 1,2-diacyl-sn-glycerol 3-phosphate) by esterifying an acyl-group to the sn-2 position of the glycerol backbone. PA is then transferred to the inner mitochondrial membrane to continue cardiolipin synthesis. Fourth, magnesium-dependent phosphatidate cytidylyltransferase catalyzes the conversion of PA into CDP-diacylglycerol. Fifth, CDP-diacylglycerol--glycerol-3-phosphate 3-phosphatidyltransferase synthesizes phosphatidylglycerophosphate (PGP). Sixth, phosphatidylglycerophosphatase and protein-tyrosine phosphatase dephosphorylates PGP to form phosphatidylglycerol (PG). Last, cardiolipin synthase catalyzes the synthesis of cardiolipin by transferring a phosphatidyl group from a second CDP-diacylglycerol to PG. It requires a divalent metal cation cofactor.

Proteins:
Glycerol-3-phosphate dehydrogenase [NAD(+)], cytoplasmic (Gpd1, P13707); Glycerol-3-phosphate dehydrogenase [NAD(+)], cytoplasmic (Gpd1, Q5DTS5); 1-Acyl-sn-glycerol-3-phosphate acyltransferase epsilon (Agpat5, Q9D1E8); 1-acyl-sn-glycerol-3-phosphate acyltransferase epsilon (Agpat5, Q8CGN6); Phosphatidate cytidylyltransferase 2 (Cds2, Q99L43); Phosphatidate cytidylyltransferase 2 (Cds2, Q6NSU1); CDP-diacylglycerol--glycerol-3-phosphate 3-phosphatidyltransferase, mitochondrial (Pgs1, Q8BHF7); CDP-diacylglycerol--glycerol-3-phosphate 3-phosphatidyltransferase, mitochondrial (Pgs1, Q8R4R7); Phosphatidylglycerophosphatase and protein-tyrosine phosphatase 1 (Ptpmt1, Q66GT5); Phosphatidylglycerophosphatase and protein-tyrosine phosphatase 1 (Ptpmt1, Q9D622); Glycerol-3-phosphate acyltransferase; Cardiolipin synthase

Genes in the diagram:
Gpam, Crls1

Metabolites:
CDP-DG(a-21:0/a-25:0); Coenzyme A; Cytidine monophosphate; Cytidine triphosphate; Dihydroxyacetone phosphate; Eicosanoyl-CoA; Glycerol 3-phosphate; Hydrogen Ion; NAD; NADH; PG(16:0/16:0); Phosphate; Pyrophosphate; Tridecanoyl-CoA; Water

Reactions among these elements:
1. Dihydroxyacetone phosphate + NADH => Glycerol 3-phosphate + NAD; catalysed by Glycerol-3-phosphate dehydrogenase [NAD(+)], cytoplasmic (Gpd1)